glyoxylate cycle in an organism or community that the file does not name
Subsystem of C_beijerinckii_13821 (DriesClose/Validation-PaRMMoSaHN), a genome-scale metabolic model of an organism or community that the file does not name. It holds 8 reactions and 2 genes.

- H2O + Acetyl-CoA + Oxaloacetate -> H+ + CoA + Citrate in the cytosol. acetyl-CoA:oxaloacetate C-acetyltransferase (thioester-hydrolysing) (EC 2.3.3.3, 2.3.3.16, 2.3.3.1, 4.1.3.7), encoded by EGBHEG_22810.
- Citrate <-> Isocitrate in the cytosol. citrate hydroxymutase (EC 4.2.1.3, 4.2.1.4), encoded by EGBHEG_22805.
- Isocitrate <-> H2O + cis-Aconitate in the cytosol. isocitrate hydro-lyase (cis-aconitate-forming) (EC 4.2.1.3, 4.2.1.4), encoded by EGBHEG_22805.
- Citrate <-> H2O + cis-Aconitate in the cytosol. citrate hydro-lyase (cis-aconitate-forming) (EC 4.2.1.3, 4.2.1.4), encoded by EGBHEG_22805.
- D-threo-Isocitric acid <-> H2O + cis-Aconitate in the cytosol. isocitrate hydro-lyase (cis-aconitate-forming) (EC 4.2.1.3, 4.2.1.4), encoded by EGBHEG_22805.
- D-erythro-Isocitric acid <-> H2O + cis-Aconitate in the cytosol. isocitrate hydro-lyase (cis-aconitate-forming) (EC 4.2.1.3, 4.2.1.4), encoded by EGBHEG_22805.
- Citrate <-> D-threo-Isocitric acid in the cytosol. citrate hydroxymutase (EC 4.2.1.3, 4.2.1.4), encoded by EGBHEG_22805.
- Citrate <-> D-erythro-Isocitric acid in the cytosol. citrate hydroxymutase (EC 4.2.1.3, 4.2.1.4), encoded by EGBHEG_22805.